# Biosynthesis of secondary metabolites - Rhizobium rhizogenes K84 (part 2 of 3)
KEGG pathway ara01110
Organism: Rhizobium rhizogenes K84 (Prokaryotes > Bacteria > Alphaproteobacteria > Rhizobium)
Genes are placed on KEGG's reference pathway by orthology. The organism may not use every step.

Ornithine-ammonia cycle (module M00978, partly present):
(4) L-Citrulline <=> N-(L-Arginino)succinate. ATP + L-Citrulline + L-Aspartate <=> AMP + Diphosphate + N-(L-Arginino)succinate (R01954, EC 6.3.4.5). Catalysed by argininosuccinate synthase: argG2 (Arad_1099), argG (Arad_4374).
(5) N-(L-Arginino)succinate <=> L-Arginine. N-(L-Arginino)succinate <=> Fumarate + L-Arginine (R01086, EC 4.3.2.1). Catalysed by argininosuccinate lyase: argH (Arad_4197).
(6) L-Arginine <=> CO2 + Ammonia. Reaction R13308. No gene is listed for this step.

Pantothenate biosynthesis, valine/L-aspartate => pantothenate (module M00119, partly present):
(1) L-Valine <=> 3-Methyl-2-oxobutanoic acid. Reaction R01214 (ilvE1, Arad_7347, ilvE), as in step 5 of module M00019.
(2) 3-Methyl-2-oxobutanoic acid <=> 2-Dehydropantoate. 5,10-Methylenetetrahydrofolate + 3-Methyl-2-oxobutanoic acid + H2O <=> Tetrahydrofolate + 2-Dehydropantoate (R01226, EC 2.1.2.11). Catalysed by 3-methyl-2-oxobutanoate hydroxymethyltransferase: panB (Arad_2963), panB (Arad_8727).
(3) 2-Dehydropantoate <=> (R)-Pantoate. (R)-Pantoate + NADP+ <=> 2-Dehydropantoate + NADPH + H+ (R02472, EC 1.1.1.169). Catalysed by 2-dehydropantoate 2-reductase: panE (Arad_2032).
(4) New starting compound: L-Aspartate <=> beta-Alanine. Reaction R00489. No gene is listed for this step.
(5) (R)-Pantoate + beta-Alanine <=> Pantothenate. ATP + (R)-Pantoate + beta-Alanine <=> AMP + Diphosphate + Pantothenate (R02473, EC 6.3.2.1). Catalysed by pantoate--beta-alanine ligase: panC (Arad_2962).

Phenylalanine biosynthesis, chorismate => phenylpyruvate => phenylalanine (module M00024, partly present):
(1) Chorismate <=> Prephenate (R01715, EC 5.4.99.5). Catalysed by chorismate mutase: Arad_4411.
(2) Prephenate <=> Phenylpyruvate. Prephenate <=> Phenylpyruvate + H2O + CO2 (R01373, EC 4.2.1.51, 4.2.1.91). Catalysed by cyclohexadienyl dehydratase: Arad_7421; prephenate dehydratase: pheA (Arad_0193).
(3) Phenylpyruvate <=> L-Phenylalanine. L-Phenylalanine + 2-Oxoglutarate <=> Phenylpyruvate + L-Glutamate (R00694, EC 2.6.1.1, 2.6.1.9). Catalysed by aspartate aminotransferase: aatAch (Arad_3156), aatAc (Arad_7482), aatAch (Arad_8100); histidinol-phosphate aminotransferase: hisC.

Trehalose biosynthesis, D-glucose-1P => trehalose (module M00565, partly present):
(1) D-Glucose 1-phosphate <=> ADP-glucose. ATP + D-Glucose 1-phosphate <=> Diphosphate + ADP-glucose (R00948, EC 2.7.7.27). Catalysed by glucose-1-phosphate adenylyltransferase: glgC (Arad_3871).
(2) ADP-glucose <=> Amylose. ADP-glucose + Amylose <=> ADP + Amylose (R02421, EC 2.4.1.21). Catalysed by starch synthase: glgA (Arad_3872).
(3) Amylose <=> Starch (R02110, EC 2.4.1.18). Catalysed by 1,4-alpha-glucan branching enzyme: glgB (Arad_3869).
(4) Starch <=> Maltodextrin. Reaction R11261. No gene is listed for this step.
(5) Maltodextrin <=> 1-alpha-D-[(1->4)-alpha-D-Glucosyl](n-1)-alpha-D-glucopyranoside. Reaction R01824. No gene is listed for this step.
(6) 1-alpha-D-[(1->4)-alpha-D-Glucosyl](n-1)-alpha-D-glucopyranoside <=> alpha,alpha-Trehalose. Reaction R11256. No gene is listed for this step.

C10-C20 isoprenoid biosynthesis, bacteria (module M00364, partly present):
(1) Dimethylallyl diphosphate + Isopentenyl diphosphate <=> Geranyl diphosphate. Dimethylallyl diphosphate + Isopentenyl diphosphate <=> Diphosphate + Geranyl diphosphate (R01658, EC 2.5.1.1). Catalysed by farnesyl diphosphate synthase: ispA (Arad_4690).
(2) Geranyl diphosphate + Isopentenyl diphosphate <=> trans,trans-Farnesyl diphosphate. Geranyl diphosphate + Isopentenyl diphosphate <=> Diphosphate + trans,trans-Farnesyl diphosphate (R02003, EC 2.5.1.10). Catalysed by farnesyl diphosphate synthase: ispA.
(3) trans,trans-Farnesyl diphosphate + Isopentenyl diphosphate <=> Geranylgeranyl diphosphate. Reaction R02061. No gene is listed for this step.

Aerobactin biosynthesis, lysine => aerobactin (module M00918, partly present):
(1) L-Lysine <=> N6-Hydroxy-L-lysine. L-Lysine + Oxygen + NADPH + H+ <=> N6-Hydroxy-L-lysine + NADP+ + H2O (R00448, EC 1.14.13.59). Catalysed by lysine N6-hydroxylase: vbsO (Arad_8229).
(2) N6-Hydroxy-L-lysine <=> N6-Acetyl-N6-hydroxy-L-lysine. Acetyl-CoA + N6-Hydroxy-L-lysine <=> CoA + N6-Acetyl-N6-hydroxy-L-lysine (R03168, EC 2.3.1.102). Catalysed by acetyl CoA:N6-hydroxylysine acetyl transferase: vbsA (Arad_8231).
(3) N6-Acetyl-N6-hydroxy-L-lysine + Citrate <=> N2-Citryl-N6-acetyl-N6-hydroxy-L-lysine. Reaction R10090. No gene is listed for this step.
(4) N2-Citryl-N6-acetyl-N6-hydroxy-L-lysine <=> Aerobactin. Reaction R10091. No gene is listed for this step.

Further reactions:
Geranylgeranyl diphosphate <=> Prephytoene diphosphate. 2 Geranylgeranyl diphosphate <=> Diphosphate + Prephytoene diphosphate (R02065, EC 2.5.1.32). Catalysed by 15-cis-phytoene synthase: crtB (Arad_2139).
Prephytoene diphosphate <=> 15-cis-Phytoene. Prephytoene diphosphate <=> Diphosphate + 15-cis-Phytoene (R04218, EC 2.5.1.32). Catalysed by 15-cis-phytoene synthase: crtB.
Acetyl-CoA <=> Acetoacetyl-CoA. 2 Acetyl-CoA <=> CoA + Acetoacetyl-CoA (R00238, EC 2.3.1.9). Catalysed by acetyl-CoA C-acetyltransferase: fadA (Arad_0815), Arad_4554, phbAch (Arad_4682).
(5S,6S)-6-Amino-5-hydroxycyclohexa-1,3-diene-1-carboxylate <=> (1R,6S)-6-Amino-5-oxocyclohex-2-ene-1-carboxylate (R09707, EC 5.3.3.17). Catalysed by trans-2,3-dihydro-3-hydroxyanthranilate isomerase: Arad_2852, phzF (Arad_3737).
2-Phosphoglycolate <=> Glycolate. 2-Phosphoglycolate + H2O <=> Glycolate + Orthophosphate (R01334, EC 3.1.3.18). Catalysed by phosphoglycolate phosphatase: Arad_1091, gph1 (Arad_2050), gph1 (Arad_2519), gph (Arad_2688).
Glycolate + Oxygen <=> Glyoxylate + Hydrogen peroxide (R00475, EC 1.1.3.15). Catalysed by glycolate dehydrogenase FAD-linked subunit: glcD (Arad_1035); glycolate dehydrogenase FAD-binding subunit: glcE (Arad_1036); glycolate dehydrogenase iron-sulfur subunit: glcF (Arad_1037).
Hydrogen peroxide <=> Oxygen. 2 Hydrogen peroxide <=> Oxygen + 2 H2O (R00009, EC 1.11.1.6). Catalysed by catalase: Arad_7339.
Glycine <=> L-Serine. 5,10-Methylenetetrahydrofolate + Glycine + H2O <=> Tetrahydrofolate + L-Serine (R00945, EC 2.1.2.1). Catalysed by glycine hydroxymethyltransferase: glyA (Arad_1752).
Hydroxypyruvate <=> D-Glycerate. D-Glycerate + NAD+ <=> Hydroxypyruvate + NADH + H+ (R01388, EC 1.1.1.26, 1.1.1.81). Catalysed by glyoxylate reductase: Arad_0205; glyoxylate/hydroxypyruvate reductase: Arad_0308, Arad_7092, Arad_7363, Arad_9166.
Hydroxypyruvate <=> D-Glycerate. D-Glycerate + NADP+ <=> Hydroxypyruvate + NADPH + H+ (R01392, EC 1.1.1.79, 1.1.1.81). Catalysed by glyoxylate/hydroxypyruvate reductase: Arad_0308, Arad_7092, Arad_7363, Arad_9166.
Glycine <=> Ammonia. Glycine + Tetrahydrofolate + NAD+ <=> 5,10-Methylenetetrahydrofolate + Ammonia + CO2 + NADH + H+ (R01221, EC 1.4.1.27). Catalysed by glycine cleavage system P protein (glycine dehydrogenase): gcvP (Arad_2527); dihydrolipoyl dehydrogenase: lpdA (Arad_2251), lpdA (Arad_4324); glycine cleavage system T protein (aminomethyltransferase): gcvT (Arad_2525), Arad_8372, gcvT (Arad_8379); glycine cleavage system H protein: gcvH (Arad_2526).
Demethylmenaquinol <=> Menaquinol. Demethylmenaquinol + S-Adenosyl-L-methionine <=> Menaquinol + S-Adenosyl-L-homocysteine (R09736, EC 2.1.1.163). Catalysed by demethylmenaquinone methyltransferase / 2-methoxy-6-polyprenyl-1,4-benzoquinol methylase: ubiE.
D-Mannose 6-phosphate <=> D-Mannose 1-phosphate (R01818, EC 5.4.2.8). Catalysed by phosphomannomutase: noeK (Arad_0419).
D-Mannose 1-phosphate <=> GDP-mannose. GTP + D-Mannose 1-phosphate <=> Diphosphate + GDP-mannose (R00885, EC 2.7.7.13). Catalysed by mannose-1-phosphate guanylyltransferase: Arad_3863.
L-Galactose <=> L-Galactono-1,4-lactone. L-Galactose + NAD+ <=> L-Galactono-1,4-lactone + NADH + H+ (R07675, EC 1.1.1.122). Catalysed by D-threo-aldose 1-dehydrogenase: Arad_9552, Arad_9839.
Glycine <=> 5-Aminolevulinate. Succinyl-CoA + Glycine <=> 5-Aminolevulinate + CoA + CO2 (R00830, EC 2.3.1.37). Catalysed by 5-aminolevulinate synthase: hemAch (Arad_4265).
Indoleglycerol phosphate <=> Indole. Indoleglycerol phosphate <=> Indole + D-Glyceraldehyde 3-phosphate (R02340, EC 4.2.1.20). Catalysed by tryptophan synthase alpha chain: trpf; tryptophan synthase beta chain: trpB.
L-Methionine <=> S-Adenosyl-L-methionine. Orthophosphate + Diphosphate + S-Adenosyl-L-methionine <=> ATP + L-Methionine + H2O (R00177, EC 2.5.1.6). Catalysed by S-adenosylmethionine synthetase: metK (Arad_0663).
3-Phosphonopyruvate <=> Phosphonoacetaldehyde. 3-Phosphonopyruvate <=> Phosphonoacetaldehyde + CO2 (R04053, EC 4.1.1.82). Catalysed by phosphonopyruvate decarboxylase: Arad_7868.
L-Tryptophan <=> Tryptamine. L-Tryptophan <=> Tryptamine + CO2 (R00685, EC 4.1.1.105, 4.1.1.28). Catalysed by aromatic-L-amino-acid/L-tryptophan decarboxylase: Arad_0017, Arad_0898.
L-Arogenate <=> L-Tyrosine. L-Arogenate + NAD+ <=> L-Tyrosine + CO2 + NADH + H+ (R00732, EC 1.3.1.43). Catalysed by cyclohexadieny/prephenate dehydrogenase: tyrC (Arad_4216).
L-Arogenate <=> L-Phenylalanine. L-Arogenate <=> L-Phenylalanine + H2O + CO2 (R00691, EC 4.2.1.51, 4.2.1.91). Catalysed by cyclohexadienyl dehydratase: Arad_7421; prephenate dehydratase: pheA.
3-Dehydroshikimate <=> 3,4-Dihydroxybenzoate. 3-Dehydroshikimate <=> 3,4-Dihydroxybenzoate + H2O (R01627, EC 4.2.1.118). Catalysed by 3-dehydroshikimate dehydratase: hppD (Arad_8810).
L-Glutamate + L-Cysteine => gamma-L-Glutamyl-L-cysteine. ATP + L-Glutamate + L-Cysteine <=> ADP + Orthophosphate + gamma-L-Glutamyl-L-cysteine (R00894, EC 6.3.2.2). Catalysed by glutamate---cysteine ligase: Arad_1023.
trans,trans-Farnesyl diphosphate <=> di-trans,poly-cis-Undecaprenyl diphosphate. trans,trans-Farnesyl diphosphate + 8 Isopentenyl diphosphate <=> di-trans,poly-cis-Undecaprenyl diphosphate + 8 Diphosphate (R06447, EC 2.5.1.31). Catalysed by undecaprenyl diphosphate synthase: uppS (Arad_2224).
trans,trans-Farnesyl diphosphate <=> all-trans-Octaprenyl diphosphate. trans,trans-Farnesyl diphosphate + 5 Isopentenyl diphosphate <=> all-trans-Octaprenyl diphosphate + 5 Diphosphate (R09248, EC 2.5.1.90). Catalysed by octaprenyl-diphosphate synthase: ispB (Arad_1133).
Acyl-carrier protein + Malonyl-CoA <=> Malonyl-[acyl-carrier protein]. Malonyl-CoA + Acyl-carrier protein <=> CoA + Malonyl-[acyl-carrier protein] (R01626, EC 2.3.1.39). Catalysed by [acyl-carrier-protein] S-malonyltransferase: fabD (Arad_1666), Arad_1840.
Acetyl-CoA <=> Malonyl-CoA. ATP + Acetyl-CoA + HCO3- <=> ADP + Orthophosphate + Malonyl-CoA (R00742, EC 6.4.1.2). Catalysed by acetyl-CoA carboxylase, biotin carboxylase subunit: Arad_1925, Arad_7474, Arad_7497; acetyl-CoA carboxylase carboxyl transferase subunit alpha: Arad_4239; acetyl-CoA carboxylase carboxyl transferase subunit beta: Arad_0030; acetyl-CoA carboxylase biotin carboxyl carrier protein: Arad_1927, Arad_7473, Arad_7476, Arad_7496; acetyl-CoA/propionyl-CoA/long-chain acyl-CoA carboxylase, biotin carboxylase, biotin carboxyl carrier protein: accCch (Arad_8585).
Acetaldehyde <=> Acetate. Acetaldehyde + NAD+ + H2O <=> Acetate + NADH + H+ (R00710, EC 1.2.1.3). Catalysed by aldehyde dehydrogenase (NAD+): Arad_12216, Arad_4484, Arad_8238, Arad_9168.
Acetate <=> Acetyl-CoA. ATP + Acetate + CoA <=> AMP + Diphosphate + Acetyl-CoA (R00235, EC 6.2.1.1). Catalysed by acetyl-CoA synthetase: Arad_4164, acsA (Arad_4932).
cis-beta-D-Glucosyl-2-hydroxycinnamate <=> cis-2-Hydroxycinnamate. cis-beta-D-Glucosyl-2-hydroxycinnamate + H2O <=> cis-2-Hydroxycinnamate + D-Glucose (R04998, EC 3.2.1.21). Catalysed by beta-glucosidase: Arad_12248, bglSf (Arad_7149), bglSf (Arad_9745), bglSf (Arad_9829); beta-glucosidase: bglSch (Arad_3925).
Acetaldehyde <=> Acetate. Acetaldehyde + NADP+ + H2O <=> Acetate + NADPH + H+ (R00711, EC 1.2.1.-). Catalysed by aldehyde dehydrogenase: Arad_7039.
Malonyl-CoA <=> Dodecanoyl-[acyl-carrier protein]. Malonyl-CoA + Acetyl-CoA <=> Dodecanoyl-[acyl-carrier protein] (R11671). Catalysed by 3-oxoacyl-[acyl-carrier protein] reductase: agnD3 (Arad_15036), Arad_1515, fabG (Arad_1668), Arad_1834, Arad_3575, Arad_4291, Arad_4457, Arad_4914, Arad_7507, Arad_7509, Arad_9222, Arad_9489, Arad_9859; enoyl-[acyl-carrier protein] reductase I: fabI1 (Arad_0161), fabI2 (Arad_1217); [acyl-carrier-protein] S-malonyltransferase: fabD, Arad_1840.
L-Aspartate <=> Oxaloacetate. L-Aspartate + 2-Oxoglutarate <=> Oxaloacetate + L-Glutamate (R00355, EC 2.6.1.1). Catalysed by aspartate aminotransferase: aatAch, aatAc.
Oxaloacetate <=> Phosphoenolpyruvate. ATP + Oxaloacetate <=> ADP + Phosphoenolpyruvate + CO2 (R00341, EC 4.1.1.49). Catalysed by phosphoenolpyruvate carboxykinase (ATP): pckA (Arad_0047).
Phosphoenolpyruvate + Glycerone <=> Pyruvate + Glycerone phosphate (R01012, EC 2.7.1.121). Catalysed by phosphoenolpyruvate---glycerone phosphotransferase subunit DhaK: Arad_7533, Arad_7536, Arad_9240.
Pyruvate <=> Phosphoenolpyruvate. ATP + Pyruvate <=> ADP + Phosphoenolpyruvate (R00200, EC 2.7.1.40). Catalysed by pyruvate kinase: agnE2 (Arad_15026), pyk (Arad_3783).
Pyruvate <=> Acetyl-CoA. Pyruvate + CoA + NAD+ <=> Acetyl-CoA + CO2 + NADH + H+ (R00209, EC 1.2.1.104). Catalysed by pyruvate dehydrogenase E1 component subunit alpha: pdhA1 (Arad_2246); pyruvate dehydrogenase E1 component subunit beta: pdhA2 (Arad_2247); dihydrolipoyl dehydrogenase: lpdA; pyruvate dehydrogenase E2 component (dihydrolipoyllysine-residue acetyltransferase): Arad_2249.
Sinapyl alcohol <=> Syringyl lignin (R03919, EC 1.11.1.21). Catalysed by catalase-peroxidase: katG (Arad_9370).
3,4-Dihydroxy-L-phenylalanine <=> Dopamine. 3,4-Dihydroxy-L-phenylalanine <=> Dopamine + CO2 (R02080, EC 4.1.1.28). Catalysed by aromatic-L-amino-acid/L-tryptophan decarboxylase: Arad_0017, Arad_0898.
Dopamine <=> 3,4-Dihydroxyphenylacetaldehyde. Dopamine + H2O + Oxygen <=> 3,4-Dihydroxyphenylacetaldehyde + Ammonia + Hydrogen peroxide (R04300, EC 1.4.3.21, 1.4.3.4). Catalysed by monoamine oxidase: Arad_0120; primary-amine oxidase: Arad_9757.
L-Tyrosine <=> 3-(4-Hydroxyphenyl)pyruvate. L-Tyrosine + 2-Oxoglutarate <=> 3-(4-Hydroxyphenyl)pyruvate + L-Glutamate (R00734, EC 2.6.1.1, 2.6.1.9). Catalysed by aspartate aminotransferase: aatAch, aatAc; histidinol-phosphate aminotransferase: hisC.
L-Tyrosine <=> Tyramine. L-Tyrosine <=> Tyramine + CO2 (R00736, EC 4.1.1.28). Catalysed by aromatic-L-amino-acid/L-tryptophan decarboxylase: Arad_0017, Arad_0898.
Coniferyl alcohol <=> Guaiacyl lignin (R02596, EC 1.11.1.21). Catalysed by catalase-peroxidase: katG.
4-Coumaryl alcohol <=> p-Hydroxyphenyl lignin (R04007, EC 1.11.1.21). Catalysed by catalase-peroxidase: katG.
Dimethylallyl diphosphate <=> tRNA containing 6-isopentenyladenosine. Dimethylallyl diphosphate + tRNA adenine <=> Diphosphate + tRNA containing 6-isopentenyladenosine (R01122, EC 2.5.1.75). Catalysed by tRNA dimethylallyltransferase: miaA (Arad_2901).
Dimethylallyl diphosphate <=> 1-Hydroxy-2-methyl-2-butenyl 4-diphosphate. Dimethylallyl diphosphate + 2 Oxidized ferredoxin + H2O <=> 1-Hydroxy-2-methyl-2-butenyl 4-diphosphate + 2 Reduced ferredoxin + 2 H+ (R08210, EC 1.17.7.4). Catalysed by 4-hydroxy-3-methylbut-2-en-1-yl diphosphate reductase: ispH.
Menaquinone <=> Menaquinol. Menaquinone + H+ + NADH <=> Menaquinol + NAD+ (R02964, EC 1.6.5.2). Catalysed by NAD(P)H dehydrogenase (quinone): Arad_0487; NAD(P)H dehydrogenase (quinone): wrbA (Arad_2057), Arad_4419; NAD(P)H dehydrogenase (quinone): Arad_2883.
2,3-Dihydroxybenzoate <=> Enterochelin. 6 ATP + 3 2,3-Dihydroxybenzoate + 3 L-Serine <=> Enterochelin + 6 AMP + 6 Diphosphate (R07644, EC 6.3.2.14). Catalysed by L-serine---[L-seryl-carrier protein] ligase: vbsS (Arad_8972).
Phylloquinol <=> Phylloquinone. Phylloquinone + NADH + H+ <=> Phylloquinol + NAD+ (R03816, EC 1.6.5.2). Catalysed by NAD(P)H dehydrogenase (quinone): Arad_0487; NAD(P)H dehydrogenase (quinone): wrbA, Arad_4419; NAD(P)H dehydrogenase (quinone): Arad_2883.
Diacetyl <=> (S)-Acetoin. Diacetyl + NADH + H+ <=> (S)-Acetoin + NAD+ (R09078, EC 1.1.1.304). Catalysed by meso-butanediol dehydrogenase / (S,S)-butanediol dehydrogenase / diacetyl reductase: Arad_8177, Arad_9891.
2-Oxoglutarate <=> Succinyl-CoA. 2-Oxoglutarate + CoA + NAD+ <=> Succinyl-CoA + CO2 + NADH + H+ (R08549, EC 1.2.1.105). Catalysed by 2-oxoglutarate dehydrogenase E1 component: sucA (Arad_4332); dihydrolipoyl dehydrogenase: lpdA; 2-oxoglutarate dehydrogenase E2 component (dihydrolipoamide succinyltransferase): sucB (Arad_4330).
L-Glutamate <=> 2-Oxoglutarate. 2 L-Glutamate + NADP+ <=> L-Glutamine + 2-Oxoglutarate + NADPH + H+ (R00114, EC 1.4.1.13). Catalysed by glutamate synthase (NADPH) large chain: gltB (Arad_3836); glutamate synthase (NADPH) small chain: gltD (Arad_3834).
L-Glutamate <=> L-Glutamyl 5-phosphate. ATP + L-Glutamate <=> ADP + L-Glutamyl 5-phosphate (R00239, EC 2.7.2.11). Catalysed by glutamate 5-kinase: proB (Arad_4877).
L-Glutamate <=> N-Acetyl-L-glutamate. Acetyl-CoA + L-Glutamate <=> CoA + N-Acetyl-L-glutamate (R00259, EC 2.3.1.1). Catalysed by glutamate N-acetyltransferase / amino-acid N-acetyltransferase: argJ (Arad_4154).
N-Acetyl-L-glutamate <=> N-Acetyl-L-glutamate 5-phosphate. ATP + N-Acetyl-L-glutamate <=> ADP + N-Acetyl-L-glutamate 5-phosphate (R02649, EC 2.7.2.8). Catalysed by acetylglutamate kinase: argB (Arad_0695).
Uroporphyrinogen I <=> Coproporphyrinogen I. Uroporphyrinogen I <=> Coproporphyrinogen I + 4 CO2 (R04972, EC 4.1.1.37). Catalysed by uroporphyrinogen decarboxylase: hemE.
Heme <=> Heme O. Heme + H2O + trans,trans-Farnesyl diphosphate <=> Heme O + Diphosphate (R07411, EC 2.5.1.141). Catalysed by heme o synthase: cyoE (Arad_1229).
Heme O <=> Heme A. Heme O + H2O + 2 Acceptor <=> Heme A + 2 Reduced acceptor (R07412, EC 1.17.99.9). Catalysed by heme a synthase: Arad_1800.
Heme <=> Biliverdin-IX-delta. Heme + 3 Reduced acceptor + 3 Oxygen <=> Biliverdin-IX-delta + CO + Fe2+ + 3 Acceptor + 3 H2O (R11816, EC 1.14.99.58). Catalysed by heme oxygenase (biliverdin-IX-beta and delta-forming): Arad_3276.
3-Phospho-D-glycerate <=> 3-Phospho-D-glyceroyl phosphate. ATP + 3-Phospho-D-glycerate <=> ADP + 3-Phospho-D-glyceroyl phosphate (R01512, EC 2.7.2.3). Catalysed by phosphoglycerate kinase: pgk (Arad_3732).
3-Phospho-D-glycerate <=> 3-Phosphonooxypyruvate. 3-Phospho-D-glycerate + NAD+ <=> 3-Phosphonooxypyruvate + NADH + H+ (R01513, EC 1.1.1.95). Catalysed by D-3-phosphoglycerate dehydrogenase / 2-oxoglutarate reductase: serA (Arad_0100), serA (Arad_10005), serA (Arad_3664), serA (Arad_7972).
L-Serine <=> Pyruvate. L-Serine <=> Pyruvate + Ammonia (R00220, EC 4.3.1.17, 4.3.1.19). Catalysed by L-serine dehydratase: sdaA (Arad_2497); threonine dehydratase: ilvA (Arad_2061), Arad_3781, Arad_4426.
L-Serine <=> O-Phospho-L-serine. O-Phospho-L-serine + H2O <=> L-Serine + Orthophosphate (R00582, EC 3.1.3.3). Catalysed by phosphoserine phosphatase: serB (Arad_2903).
O-Phospho-L-serine <=> 3-Phosphonooxypyruvate. O-Phospho-L-serine + 2-Oxoglutarate <=> 3-Phosphonooxypyruvate + L-Glutamate (R04173, EC 2.6.1.52). Catalysed by phosphoserine aminotransferase: serC (Arad_3666).
L-Cystathionine <=> L-Homocysteine. L-Cystathionine + H2O <=> L-Homocysteine + Ammonia + Pyruvate (R01286, EC 4.4.1.13). Catalysed by cysteine-S-conjugate beta-lyase: metC (Arad_2201).
L-Homocysteine <=> L-Methionine. 5-Methyltetrahydrofolate + L-Homocysteine <=> Tetrahydrofolate + L-Methionine (R00946, EC 2.1.1.13). Catalysed by 5-methyltetrahydrofolate--homocysteine methyltransferase: metH (Arad_2810), Arad_2829, metH (Arad_3069).
2-(2'-Methylthio)ethylmalic acid <=> 3-(2'-Methylthio)ethylmalic acid (R08620, EC 4.2.1.170). Catalysed by 3-isopropylmalate/(R)-2-methylmalate dehydratase large subunit: leuC.
2-Oxo-5-methylthiopentanoic acid <=> Homomethionine. 2-Oxo-5-methylthiopentanoic acid + L-Amino acid <=> Homomethionine + 2-Oxo acid (R08622, EC 2.6.1.-). Catalysed by branched-chain amino acid aminotransferase: ilvE1, Arad_7347, ilvE.
D-Glycerate <=> 2-Phospho-D-glycerate. D-Glycerate + ATP <=> 2-Phospho-D-glycerate + ADP (R08572, EC 2.7.1.165). Catalysed by glycerate 2-kinase: Arad_12372, ttuD (Arad_3582), ttuD (Arad_7659).
2-Phospho-D-glycerate <=> Phosphoenolpyruvate. 2-Phospho-D-glycerate <=> Phosphoenolpyruvate + H2O (R00658, EC 4.2.1.11). Catalysed by enolase 1/2/3: eno (Arad_2243).
2-Phospho-D-glycerate <=> 3-Phospho-D-glycerate (R01518, EC 5.4.2.11). Catalysed by 2,3-bisphosphoglycerate-dependent phosphoglycerate mutase: gpmA (Arad_0294), Arad_9475.
Ammonia <=> L-Glutamine. L-Glutamine + H2O <=> L-Glutamate + Ammonia (R00256, EC 3.5.1.2, 6.3.5.5). Catalysed by glutaminase: glsA (Arad_2601); carbamoyl-phosphate synthase large subunit: carB; carbamoyl-phosphate synthase small subunit: carA; phosphoribosylformylglycinamidine synthase subunit PurQ / glutaminase: purQ (Arad_2577).
L-Proline <=> (S)-1-Pyrroline-5-carboxylate. L-Proline + NAD+ <=> (S)-1-Pyrroline-5-carboxylate + NADH + H+ (R01248, EC 1.5.1.2). Catalysed by pyrroline-5-carboxylate reductase: proC (Arad_12144), proC (Arad_12188), proC (Arad_3173), Arad_8082.
L-Proline <=> (S)-1-Pyrroline-5-carboxylate. L-Proline + NADP+ <=> (S)-1-Pyrroline-5-carboxylate + NADPH + H+ (R01251, EC 1.5.1.2). Catalysed by pyrroline-5-carboxylate reductase: proC, Arad_8082.
L-Proline <=> (S)-1-Pyrroline-5-carboxylate. L-Proline + Quinone <=> (S)-1-Pyrroline-5-carboxylate + Hydroquinone (R01253, EC 1.5.5.2). Catalysed by RHH-type transcriptional regulator, proline utilization regulon repressor / proline dehydrogenase / delta 1-pyrroline-5-carboxylate dehydrogenase: putA (Arad_9603).
ATP + Glycerol <=> ADP + sn-Glycerol 3-phosphate (R00847, EC 2.7.1.30). Catalysed by glycerol kinase: glpK (Arad_3310), glpK (Arad_8185).
Links D-Glyceraldehyde and D-Glycerate. D-Glyceraldehyde + NAD+ + H2O <=> D-Glycerate + NADH + H+ (R01752, EC 1.2.1.3). Catalysed by aldehyde dehydrogenase (NAD+): Arad_12216, Arad_4484, Arad_8238, Arad_9168.
CDP-diacylglycerol <=> Phosphatidylserine. CDP-diacylglycerol + L-Serine <=> CMP + Phosphatidylserine (R01800, EC 2.7.8.8). Catalysed by CDP-diacylglycerol---serine O-phosphatidyltransferase: pssA (Arad_1620).
Phosphatidylserine <=> Phosphatidylethanolamine. Phosphatidylserine <=> Phosphatidylethanolamine + CO2 (R02055, EC 4.1.1.65). Catalysed by phosphatidylserine decarboxylase: psd (Arad_1622).
Phosphatidate <=> CDP-diacylglycerol. CTP + Phosphatidate <=> Diphosphate + CDP-diacylglycerol (R01799, EC 2.7.7.41). Catalysed by phosphatidate cytidylyltransferase: cdsAch (Arad_2225), cdsAb (Arad_3662).
CDP-diacylglycerol <=> Phosphatidylcholine. CDP-diacylglycerol + Choline <=> CMP + Phosphatidylcholine (R05794, EC 2.7.8.24). Catalysed by phosphatidylcholine synthase: pcs (Arad_2343).
Phosphatidate <=> 1-Acyl-sn-glycerol 3-phosphate. Phosphatidate + CoA <=> 1-Acyl-sn-glycerol 3-phosphate + Acyl-CoA (R02241, EC 2.3.1.51). Catalysed by 1-acyl-sn-glycerol-3-phosphate acyltransferase: plsC (Arad_4211).
Phosphatidylcholine <=> 1,2-Diacyl-sn-glycerol. Phosphatidylcholine + H2O <=> 1,2-Diacyl-sn-glycerol + Choline phosphate (R01312, EC 3.1.4.3). Catalysed by phospholipase C: Arad_3908.
1,2-Diacyl-sn-glycerol <=> Phosphatidate. ATP + 1,2-Diacyl-sn-glycerol <=> ADP + Phosphatidate (R02240, EC 2.7.1.107). Catalysed by diacylglycerol kinase (ATP): dgkA (Arad_2732).
Phosphatidylethanolamine <=> 1,2-Diacyl-sn-glycerol. Phosphatidylethanolamine + H2O <=> 1,2-Diacyl-sn-glycerol + Ethanolamine phosphate (R02052, EC 3.1.4.3). Catalysed by phospholipase C: Arad_3908.
Phosphatidylethanolamine <=> Phosphatidyl-N-methylethanolamine. S-Adenosyl-L-methionine + Phosphatidylethanolamine <=> S-Adenosyl-L-homocysteine + Phosphatidyl-N-methylethanolamine (R02056, EC 2.1.1.17). Catalysed by phosphatidylethanolamine/phosphatidyl-N-methylethanolamine N-methyltransferase: Arad_0541, pmtA (Arad_0721).
Phosphatidyl-N-methylethanolamine <=> Phosphatidyl-N-dimethylethanolamine. S-Adenosyl-L-methionine + Phosphatidyl-N-methylethanolamine <=> S-Adenosyl-L-homocysteine + Phosphatidyl-N-dimethylethanolamine (R03424, EC 2.1.1.71). Catalysed by phosphatidylethanolamine/phosphatidyl-N-methylethanolamine N-methyltransferase: Arad_0541, pmtA.
Phosphatidyl-N-dimethylethanolamine <=> Phosphatidylcholine. S-Adenosyl-L-methionine + Phosphatidyl-N-dimethylethanolamine <=> S-Adenosyl-L-homocysteine + Phosphatidylcholine (R01320, EC 2.1.1.71). Catalysed by phosphatidylethanolamine/phosphatidyl-N-methylethanolamine N-methyltransferase: Arad_0541, pmtA.
ADP <=> ATP. ATP + NDP <=> ADP + Nucleoside triphosphate (R00331, EC 2.7.4.6). Catalysed by nucleoside-diphosphate kinase: ndk (Arad_1702).
L-Ornithine <=> L-Glutamate 5-semialdehyde. L-Ornithine + 2-Oxoglutarate <=> L-Glutamate 5-semialdehyde + L-Glutamate (R00667, EC 2.6.1.13). Catalysed by ornithine--oxo-acid transaminase: rocD (Arad_4277), Arad_7871.
L-Glutamate 5-semialdehyde <=> L-Glutamyl 5-phosphate. L-Glutamate 5-semialdehyde + Orthophosphate + NADP+ <=> L-Glutamyl 5-phosphate + NADPH + H+ (R03313, EC 1.2.1.41). Catalysed by glutamate-5-semialdehyde dehydrogenase: proA (Arad_4878).
N-Acetyl-L-glutamate 5-semialdehyde <=> N-Acetyl-L-glutamate 5-phosphate. N-Acetyl-L-glutamate 5-semialdehyde + Orthophosphate + NADP+ <=> N-Acetyl-L-glutamate 5-phosphate + NADPH + H+ (R03443, EC 1.2.1.38). Catalysed by N-acetyl-gamma-glutamyl-phosphate reductase: argC (Arad_1804).
L-Ornithine <=> Putrescine. L-Ornithine <=> Putrescine + CO2 (R00670, EC 4.1.1.17). Catalysed by ornithine decarboxylase: Arad_3911.
N-Methylputrescine <=> 1-Methylpyrrolinium. N-Methylputrescine + Oxygen + H+ <=> 1-Methylpyrrolinium + Hydrogen peroxide + Ammonia (R04027, EC 1.4.3.21). Catalysed by primary-amine oxidase: Arad_9757.
L-Ornithine <=> L-Proline. L-Ornithine <=> L-Proline + Ammonia (R00671, EC 4.3.1.12). Catalysed by ornithine cyclodeaminase: ocdch2 (Arad_10025), Arad_14151.
sn-Glycerol 3-phosphate <=> Glycerone phosphate. sn-Glycerol 3-phosphate + NAD+ <=> Glycerone phosphate + NADH + H+ (R00842, EC 1.1.1.94). Catalysed by glycerol-3-phosphate dehydrogenase (NAD(P)+): gpsA (Arad_4354).
